One subsystem of output_orthofinder_from_IAI1 (PaulineGHG/aucomana), a genome-scale metabolic model of an organism or community that the file does not name: 11 reactions and 17 genes.

- 2-phospho-D-glycerate <-> H2O + phosphoenolpyruvate in the cytosol. enolase, encoded by (EC042_1728) or (EC042_2978) or (EC042_1728).
- H+ + phosphoenolpyruvate + ADP -> pyruvate + ATP in the cytosol. pyruvate kinase I, encoded by (EC042_1843) or (EC042_2021).
- H2O + ATP + pyruvate <-> 2 H+ + phosphate + phosphoenolpyruvate + AMP in the cytosol. phosphoenolpyruvate synthase, encoded by EC042_1869.
- 2-phospho-D-glycerate <-> 3-phospho-D-glycerate in the cytosol. phosphoglycero mutase III, cofactor-independent, encoded by (EC042_3922) or (EC042_0775).
- 3-phospho-D-glycerate + ATP <-> 3-phospho-D-glyceroyl phosphate + ADP in the cytosol. phosphoglycerate kinase, encoded by EC042_3135.
- D-glyceraldehyde 3-phosphate + phosphate + NAD+ <-> H+ + 3-phospho-D-glyceroyl phosphate + NADH in the cytosol. glyceraldehyde-3-phosphate dehydrogenase C, encoded by (EC042_1945) or (EC042_1547).
- 2-phospho-D-glycerate <-> 3-phospho-D-glycerate in the cytosol. phosphoglycero mutase III, cofactor-independent, encoded by (EC042_3922) or (EC042_0775).
- ATP + β-D-fructofuranose 6-phosphate -> H+ + ADP + β-D-fructose 1,6-bisphosphate in the cytosol. 6-phosphofructokinase II, encoded by (EC042_1888) or (EC042_4290).
- β-D-fructose 1,6-bisphosphate <-> glycerone phosphate + D-glyceraldehyde 3-phosphate in the cytosol. fructose-bisphosphate aldolase, class II, encoded by (EC042_3134) or (EC042_2329).
- D-glyceraldehyde 3-phosphate <-> glycerone phosphate in the cytosol. triosephosphate isomerase, encoded by EC042_4293.
- β-D-fructose 1,6-bisphosphate + H2O -> phosphate + β-D-fructofuranose 6-phosphate in the cytosol. fructose 1,6-bisphosphatase II, encoded by (EC042_4299) or (EC042_4710).

Subsystem: glycolysis II (from fructose 6-phosphate)